De Novo Triacylglycerol Biosynthesis TG(8:0/12:0/10:0) (SMP0108443, PW109485)

Organism: Bos taurus
Category: Metabolic

Steps:
1. NADH + Dihydroxyacetone phosphate + Hydrogen Ion => NAD + Glycerol 3-phosphate; catalyst: Glycerol-3-phosphate dehydrogenase [NAD(+)], cytoplasmic (GPD1)
2. Octanoyl-CoA + Glycerol 3-phosphate => Coenzyme A + LPA(8:0/0:0); catalyst: Dihydroxyacetone phosphate acyltransferase (GNPAT)
3. Transport: LPA(8:0/0:0) [Mitochondrial Outer Membrane] => LPA(8:0/0:0) [Endoplasmic Reticulum Membrane]
4. LPA(8:0/0:0) + Lauroyl-CoA => Coenzyme A + PA(8:0/12:0); catalyst: 1-acyl-sn-glycerol-3-phosphate acyltransferase alpha (AGPAT1)
5. PA(8:0/12:0) + Water => DG(8:0/12:0/0:0) + Phosphate; catalyst: Lipin 1 (LPIN1)
6. DG(8:0/12:0/0:0) + Decanoyl-CoA => Coenzyme A + TG(8:0/12:0/10:0); catalyst: Diacylglycerol O-acyltransferase 1 (DGAT1)

Linked pathways:
Glycolysis via Dihydroxyacetone phosphate

Proteins:
Glycerol-3-phosphate dehydrogenase [NAD(+)], cytoplasmic (GPD1, Q5EA88); Dihydroxyacetone phosphate acyltransferase (GNPAT, A4IF87); Lipin 1 (LPIN1, E1BPE8); Diacylglycerol O-acyltransferase 1 (DGAT1, Q8MK44); 1-acyl-sn-glycerol-3-phosphate acyltransferase alpha (AGPAT1, Q95JH2)

Metabolites:
Coenzyme A; DG(8:0/12:0/0:0); Decanoyl-CoA; Dihydroxyacetone phosphate; Glycerol 3-phosphate; Hydrogen Ion; LPA(8:0/0:0); Lauroyl-CoA; NAD; NADH; Octanoyl-CoA; PA(8:0/12:0); Phosphate; TG(8:0/12:0/10:0); Water

Summary:
A triglyceride (TG, triacylglycerol, TAG, or triacylglyceride) is an ester derived from glycerol and three fatty acids. Triglycerides are the main constituents of body fat in humans and other animals, as well as vegetable fat. They are also present in the blood to enable the bidirectional transference of adipose fat and blood glucose from the liver, and are a major component of human skin oils (Wikipedia). De novo biosynthesis of triglycerides is also known as the phosphatidic acid pathway, and it is mainly associated with the liver and adipose tissue. All membrane-localized enzymes are coloured dark green in the image. First, dihydroxyacetone phosphate (or glycerone phosphate) from glycolysis is used by the cytosolic enzyme glycerol-3-phosphate dehydrogenase [NAD(+)] to synthesize sn-glycerol 3-phosphate. Second, the mitochondrial outer membrane enzyme glycerol-3-phosphate acyltransferase esterifies an acyl-group to the sn-1 position of sn-glycerol 3-phosphate to form 1-acyl-sn-glycerol 3-phosphate (lysophosphatidic acid or LPA). The next three steps are localized to the endoplasmic reticulum membrane. The enzyme 1-acyl-sn-glycerol-3-phosphate acyltransferase converts LPA into phosphatidic acid (1,2-diacyl-sn-glycerol 3-phosphate) by esterifying an acyl-group to the sn-2 position of the glycerol backbone. Next, magnesium-dependent phosphatidate phosphatase catalyzes the conversion of phosphatidic acid into diacylglycerol. Last, the enzyme diacylglycerol O-acyltransferase synthesizes triacylglycerol from diacylglycerol and a fatty acyl-CoA.